One subsystem of Generated by homology with MetaCyc database (JunGeng/Microbiota-D3), a genome-scale metabolic model of Eubacterium limosum: 3 reactions and 1 gene.

reaction | equation | compartment | EC | gene rule | PMID
(2E,5Z)-tetradeca-2,5-dienoyl-[acp] reductase | 2E-5Z-tetradeca-2-5-dienoyl-ACPs + NADH + H+ => 5Z-tetradec-5-enoyl-ACPs + NAD+ | system | 1.3.1.9 | B2M23_RS15230 | -
(2E,7Z)-hexadeca-2,7-dienoyl-[acp] | 2E-7Z-hexadeca-2-7-dienoyl-ACPs + NADH + H+ => 7Z-hexadec-7-enoyl-ACPs + NAD+ | system | 1.3.1.9 | B2M23_RS15230 | -
(2E,9Z)-octadeca-2,9-dienoyl-[acp] reductase | 2E-9Z-octadeca-2-9-dienoyl-ACPs + NADH + H+ => NAD+ + O-(S-(9Z)-octadecenoylpantetheine-4'-phosphoryl)-L-serine residue | system | 1.3.1.9 | B2M23_RS15230 | -

Subsystem: oleate biosynthesis IV (anaerobic)